Organism: Homo sapiens
Category: Metabolic

Summary:
A triglyceride (TG, triacylglycerol, TAG, or triacylglyceride) is an ester derived from glycerol and three fatty acids. Triglycerides are the main constituents of body fat in humans and other animals, as well as vegetable fat. They are also present in the blood to enable the bidirectional transference of adipose fat and blood glucose from the liver, and are a major component of human skin oils. (Wikipedia) De novo biosynthesis of triglycerides is also known as the phosphatidic acid pathway, and it is mainly associated with the liver and adipose tissue. All membrane-localized enzymes are coloured dark green in the image. First, dihydroxyacetone phosphate (or glycerone phosphate) from glycolysis is used by the cytosolic enzyme glycerol-3-phosphate dehydrogenase [NAD(+)] to synthesize sn-glycerol 3-phosphate. Second, the mitochondrial outer membrane enzyme glycerol-3-phosphate acyltransferase esterifies an acyl-group to the sn-1 position of sn-glycerol 3-phosphate to form 1-acyl-sn-glycerol 3-phosphate (lysophosphatidic acid or LPA). The next three steps are localized to the endoplasmic reticulum membrane. The enzyme 1-acyl-sn-glycerol-3-phosphate acyltransferase converts LPA into phosphatidic acid (1,2-diacyl-sn-glycerol 3-phosphate) by esterifying an acyl-group to the sn-2 position of the glycerol backbone. Next, magnesium-dependent phosphatidate phosphatase catalyzes the conversion of phosphatidic acid into diacylglycerol. Last, the enzyme diacylglycerol O-acyltransferase synthesizes triacylglycerol from diacylglycerol and a fatty acyl-CoA.

Steps:
1. NADH + Dihydroxyacetone phosphate + Hydrogen Ion => NAD + Glycerol 3-phosphate; catalysed by Glycerol-3-phosphate dehydrogenase [NAD(+)], cytoplasmic (GPD1)
2. Heneicosanoyl-CoA + Glycerol 3-phosphate => Coenzyme A + LPA(21:0/0:0); catalysed by Glycerol-3-phosphate acyltransferase 1, mitochondrial (GPAM)
3. Anteisopentadecanoyl-CoA + LPA(21:0/0:0) => Coenzyme A + PA(21:0/a-15:0); catalysed by 1-acyl-sn-glycerol-3-phosphate acyltransferase alpha (AGPAT1)
4. Water + PA(21:0/a-15:0) => DG(21:0/a-15:0/0:0) + Phosphate; catalysed by Phosphatidate phosphatase LPIN1 (LPIN1)
5. DG(21:0/a-15:0/0:0) + Isoeicosanoyl-CoA => Coenzyme A + TG(21:0/a-15:0/i-20:0); catalysed by Diacylglycerol O-acyltransferase 1 (DGAT1)

Linked pathways:
Glycolysis via Dihydroxyacetone phosphate

Proteins:
Glycerol-3-phosphate acyltransferase 1, mitochondrial (GPAM, Q9HCL2); Glycerol-3-phosphate dehydrogenase [NAD(+)], cytoplasmic (GPD1, P21695); 1-acyl-sn-glycerol-3-phosphate acyltransferase alpha (AGPAT1, Q99943); Diacylglycerol O-acyltransferase 1 (DGAT1, O75907); Phosphatidate phosphatase LPIN1 (LPIN1, Q14693)

Metabolites:
Anteisopentadecanoyl-CoA; Coenzyme A; DG(21:0/a-15:0/0:0); Dihydroxyacetone phosphate; Glycerol 3-phosphate; Heneicosanoyl-CoA; Hydrogen Ion; Isoeicosanoyl-CoA; LPA(21:0/0:0); NAD; NADH; PA(21:0/a-15:0); Phosphate; TG(21:0/a-15:0/i-20:0); Water

References:
PMID 18238778, PMID 21873652, PMID 16214399, PMID 8944226, PMID 24549054, PMID 7772607, PMID 14702039, PMID 17974005

Pathway: De Novo Triacylglycerol Biosynthesis TG(21:0/a-15:0/i-20:0) (SMP0035572, PW036474)